One subsystem of Model Exported from COBRA Toolbox (emilpaulitz/PCM), a genome-scale metabolic model of an organism or community that the file does not name: 21 reactions and 5 genes.

1. 2-Formamido-5-phospo-ribosyl acetamide cyclo-ligase, EC 6.3.3.1
   Adenosine 5-triphosphate + 5-phosphoribosyl-N-formyl glycineamidine + 2.395 prot_G00787 → Adenosine 5-diphosphate + Orthophosphate + H+, proton + 5-Aminoimidazole ribonucleotide  (chloroplast)
   Genes: ATAre_2_3G50190

2. thiamin diphosphate phosphohydrolase (reversible), EC 3.6.1.15
   Orthophosphate + H+, proton + Thiamin monophosphate + 0.448082 prot_standard → H2O, water + ThPP, Thiamine pyrophosphate  (chloroplast)
   Note: Enzyme unknown. Rxn required for thiamine metabolism

3. thiamin diphosphate phosphohydrolase, EC 3.6.1.15
   H2O, water + ThPP, Thiamine pyrophosphate + 0.448082 prot_standard → Orthophosphate + H+, proton + Thiamin monophosphate  (chloroplast)
   Note: Enzyme unknown. Rxn required for thiamine metabolism

4. 2-methyl-4-amino-5-hydroxymethylpyrimidine-diphosphate:4-methyl-5-(2-phosphoethyl)-thiazole 2-methyl-4-aminopyridine-5-methenyltransferase, EC 2.5.1.3
   H+, proton + 4-Methyl-5-(2-phosphooxyethyl)thiazole + 4-Amino-5-hydroxymethyl-2-methylpyrimidine diphosphate + 3.98039 prot_Q5M731 → Diphosphate, Pyrophosphate + Thiamin monophosphate  (chloroplast)
   Genes: At1g22940
   Note: Imported from aragem model, gpr from Uniprot

5. 2-methyl-4-amino-5-hydroxymethylpyrimidine-diphosphate:2-(2-carboxy-4-methylthiazol-5-yl)ethyl phosphate 2-methyl-4-aminopyrimidine-5-methenyltransferase (reversible), EC 2.5.1.3
   Diphosphate, Pyrophosphate + H+, proton + Thiamin monophosphate + CO2, carbon dioxide + 3.98039 prot_Q5M731 → 4-Amino-5-hydroxymethyl-2-methylpyrimidine diphosphate + 2-(2-Carboxy-4-methylthiazol-5-yl)ethyl phosphate  (chloroplast)
   Genes: At1g22940

6. 2-methyl-4-amino-5-hydroxymethylpyrimidine-diphosphate:2-(2-carboxy-4-methylthiazol-5-yl)ethyl phosphate 2-methyl-4-aminopyrimidine-5-methenyltransferase, EC 2.5.1.3
   4-Amino-5-hydroxymethyl-2-methylpyrimidine diphosphate + 2-(2-Carboxy-4-methylthiazol-5-yl)ethyl phosphate + 3.98039 prot_Q5M731 → Diphosphate, Pyrophosphate + H+, proton + Thiamin monophosphate + CO2, carbon dioxide  (chloroplast)
   Genes: At1g22940

7. ATP:4-amino-5-hydroxymethyl-2-methylpyrimidine 5-phosphotransferase, EC 2.7.1.49
   Adenosine 5-triphosphate + H+, proton + 4-Amino-5-hydroxymethyl-2-methylpyrimidine + 344.525 prot_Q5M731 → Adenosine 5-diphosphate + 4-Amino-2-methyl-5-(phosphooxymethyl)pyrimidine  (chloroplast)
   Genes: At1g22940
   Note: Imported from aragem model, gpr from Uniprot

8. 5-amino-1-(5-phospho-D-ribosyl)imidazole formate-lyase (decarboxylating, 4-amino-2-methyl-5-phosphomethylpyrimidine-forming) (reversible), EC 4.1.99.17
   Formate + L-Methionine + H+, proton + CO + 4-Amino-2-methyl-5-(phosphooxymethyl)pyrimidine + 5'-Deoxyadenosine + 0.991049 prot_O82392 → 5-Aminoimidazole ribonucleotide + S-Adenosylmethionine  (chloroplast)
   Genes: At2g29630

9. 5-amino-1-(5-phospho-D-ribosyl)imidazole formate-lyase (decarboxylating, 4-amino-2-methyl-5-phosphomethylpyrimidine-forming), EC 4.1.99.17
   5-Aminoimidazole ribonucleotide + S-Adenosylmethionine + 1.45132 prot_O82392 → Formate + L-Methionine + H+, proton + CO + 4-Amino-2-methyl-5-(phosphooxymethyl)pyrimidine + 5'-Deoxyadenosine  (chloroplast)
   Genes: At2g29630

10. NAD+:glycine ADP-D-ribosyltransferase (dehydroalanine-producing), EC 2.4.2.60
   Glycine + H+, proton + [Protein]-L-cysteine + NAD+ + 1.22095 prot_Q38814 → 3 H2O, water + Nicotinamide + ADP-5-ethyl-4-methylthiazole-2-carboxylate + [Protein]-dehydroalanine  (chloroplast)
   Genes: At5g54770

11. thiamin hydrolase, EC 3.5.99.2
   H2O, water + Thiamine + 0.448082 prot_standard → H+, proton + 4-Amino-5-hydroxymethyl-2-methylpyrimidine + 5-(2-Hydroxyethyl)-4-methylthiazole  (chloroplast)
   Note: Evidence and GPR from Uniprot or BRENDA

12. (reversible)
   Adenosine 5-monophosphate + 2 H+, proton + 2-(2-Carboxy-4-methylthiazol-5-yl)ethyl phosphate + 0.730471 prot_Q38814 → H2O, water + ADP-5-ethyl-4-methylthiazole-2-carboxylate  (chloroplast)
   Genes: At5g54770

13. thiamin monophosphate phosphohydrolase, EC 3.1.3.1, 3.1.3.100, 3.1.3.2
   H2O, water + Thiamin monophosphate + 0.448082 prot_standard → Orthophosphate + Thiamine  (chloroplast)
   Note: Imported from aragem model, gpr from Uniprot

14. ATP:thiamine diphosphotransferase, EC 2.7.6.2
   Adenosine 5-triphosphate + Thiamine + 0.448082 prot_standard → Adenosine 5-monophosphate + ThPP, Thiamine pyrophosphate + H+, proton  (chloroplast)
   Note: Evidence and GPR from Uniprot or BRENDA

15. unknown reaction; added to make thiamine phostphate biosynthesis possible
   H+, proton + [Protein]-dehydroalanine + Hydrosulfide + 0.448082 prot_standard → [Protein]-L-cysteine  (chloroplast)

16. R10711
   H2O, water + ADP-5-ethyl-4-methylthiazole-2-carboxylate + 1.21148 prot_Q38814 → Adenosine 5-monophosphate + 2 H+, proton + 2-(2-Carboxy-4-methylthiazol-5-yl)ethyl phosphate  (chloroplast)
   Genes: At5g54770

17. ATP:4-methyl-5-(2-hydroxyethyl)thiazole 2-phosphotransferase, EC 2.7.1.50
   Adenosine 5-triphosphate + 5-(2-Hydroxyethyl)-4-methylthiazole + 0.448082 prot_standard → Adenosine 5-diphosphate + H+, proton + 4-Methyl-5-(2-phosphooxyethyl)thiazole  (chloroplast)
   Note: Evidence and GPR from Uniprot or BRENDA

18. ATP:4-amino-2-methyl-5-phosphomethylpyrimidine phosphotransferase, EC 2.7.4.7
   Adenosine 5-triphosphate + 4-Amino-2-methyl-5-(phosphooxymethyl)pyrimidine + 0.448082 prot_standard → Adenosine 5-diphosphate + 2 H+, proton + 4-Amino-5-hydroxymethyl-2-methylpyrimidine diphosphate  (chloroplast)
   Note: Imported from aragem model, gpr from Uniprot

19. ATP:thiamin-phosphate phosphotransferase, EC 2.7.4.16
   Adenosine 5-triphosphate + Thiamin monophosphate + 0.448082 prot_standard → Adenosine 5-diphosphate + ThPP, Thiamine pyrophosphate  (chloroplast)
   Note: Evidence and GPR from Uniprot or BRENDA

20. L-cysteine:[enzyme]-cysteine sulfurtransferase, EC 2.8.1.7
   Cysteine + [Enzyme]-cysteine + 0.779852 prot_G00350 → L-Alanine + [Enzyme]-S-sulfanylcysteine  (chloroplast)
   Genes: ATAre_2_1G17280

21. L-cysteine:[enzyme]-cysteine sulfurtransferase (reversible), EC 2.8.1.7
   L-Alanine + [Enzyme]-S-sulfanylcysteine + 0.779852 prot_G00350 → Cysteine + [Enzyme]-cysteine  (chloroplast)
   Genes: ATAre_2_1G17280

Subsystem: Thiamine metabolism